One subsystem of blankName (saracardoso/Metabolic_Models), a genome-scale metabolic model of Homo sapiens: 28 reactions and 10 genes.

1. MAR02117, EC 1.14.13.-
   H+ + NADPH + O2 + vitamin D3 -> calcidiol + H2O + NADP+  (mitochondria)
   Genes: CYP2E1 or CYP27A1
   Evidence: PMID 7937829
   KEGG R03611 Closed in the default model.

2. MAR02138, EC 1.14.13.126
   calcidiol + H+ + NADPH + O2 -> (24R)-24,25-dihydroxycalciol + H2O + NADP+  (mitochondria)
   Genes: CYP24A1
   Evidence: PMID 12466393, 12485911

3. MAR02140, EC 1.14.13.126
   (24R)-24,25-dihydroxycalciol + H+ + NADH + O2 -> calcitetrol + H2O + NAD+  (mitochondria)
   Genes: CYP24A1 Closed in the default model.

4. MAR02143, EC 1.14.13.-
   calcitetrol + H+ + NADPH + O2 -> 24-oxo-1alpha,25-dihydroxyvitamin D3 + 2 H2O + NADP+  (mitochondria)
   Genes: COQ6 or CYP2E1 or CYP4V2

5. MAR02145, EC 1.14.13.-
   24-oxo-1alpha,25-dihydroxyvitamin D3 + H+ + NADPH + O2 -> 24-oxo-1alpha,23,25-trihydroxyvitamin D3 + H2O + NADP+  (mitochondria)
   Genes: COQ6 or CYP2E1 or CYP4V2
   Evidence: PMID 11012668
   MetaNetX MNXR103763

6. MAR08006
   (24R)-24,25-dihydroxycalciol + H+ + NADPH + O2 -> calcitetrol + H2O + NADP+  (mitochondria) Closed in the default model.

7. RE1309M, EC 3.4.24.16
   (24R)-24,25-dihydroxycalciol + H+ + NADH + O2 -> 23S,25,26-trihydroxyvitamin D3 + H2O + NAD+  (mitochondria)
   Genes: CYP24A1
   Evidence: PMID 11012668
   MetaNetX MNXR103507

8. MAR02134, EC 1.14.13.-
   23S,25,26-trihydroxyvitamin D3 + O2 -> 25-hydroxyvitamin D3-26,23-lactol + H2O2  (mitochondria)
   Genes: COQ6 or CYP2E1 or CYP4V2
   Evidence: PMID 11012668
   MetaNetX MNXR103508

9. MAR02136, EC 1.14.13.-
   25-hydroxyvitamin D3-26,23-lactol + O2 -> 25-hydroxyvitamin D3-26,23-lactone + H2O2  (mitochondria)
   Genes: COQ6 or CYP2E1 or CYP4V2
   Evidence: PMID 11012668
   MetaNetX MNXR103509

10. MAR08008
   calcidiol + H+ + NADPH + O2 -> calcitriol + H2O + NADP+  (mitochondria)
   Genes: LRP2 and CUBN and CYP27B1 and GC
   KEGG R03610; MetaNetX MNXR94738 Closed in the default model.

11. MAR02130, EC 1.14.13.-
   23s,25-dihydroxyvitamin D3 + H2O + NADP+ -> calcidiol + H+ + NADPH + O2  (mitochondria)
   Genes: COQ6 or CYP2E1 or CYP4V2
   Evidence: PMID 11012668
   MetaNetX MNXR103505 Closed in the default model.

12. MAR02132, EC 1.14.13.-
   23s,25-dihydroxyvitamin D3 + H+ + NADH + O2 -> 23S,25,26-trihydroxyvitamin D3 + H2O + NAD+  (mitochondria)
   Genes: COQ6 or CYP2E1 or CYP4V2
   Evidence: PMID 11012668
   MetaNetX MNXR103507 Closed in the default model.

13. MAR07996, EC 1.14.13.15
   H+ + NADPH + O2 + vitamin D2 -> 25-hydroxyvitamin D2 + H2O + NADP+  (mitochondria)
   Genes: CYP27A1
   MetaNetX MNXR105200

14. MAR07999, EC 1.14.13.126
   25-hydroxyvitamin D2 + H+ + NADPH + O2 -> 24R,25-dihyoxyvitamin D2 + H2O + NADP+  (mitochondria)
   Genes: CYP24A1

15. MAR08004
   25-hydroxyvitamin D2 + H+ + NADPH + O2 -> 1-alpha,25-dihydroxyvitamin D2 + H2O + NADP+  (mitochondria)
   Genes: LRP2 and CUBN and CYP27B1 and GC
   MetaNetX MNXR94740 Closed in the default model.

16. MAR08011
   previtamin D3 -> provitamin D3  (cytosol)
   MetaNetX MNXR103353 Closed in the default model.

17. MAR02114
   provitamin D3 -> vitamin D3  (cytosol)
   KEGG R03311; MetaNetX MNXR125322

18. MAR02115, EC 1.14.13.159
   H+ + NADPH + O2 + vitamin D3 -> calcidiol + H2O + NADP+  (cytosol)
   Genes: CYP2R1
   Evidence: PMID 15465040, 7937829
   KEGG R03611; MetaNetX MNXR96979

19. MAR02118, EC 1.14.13.13
   calcidiol + H+ + NADPH + O2 -> calcitriol + H2O + NADP+  (cytosol)
   Genes: LRP2 and CUBN and CYP27B1 and GC
   Evidence: PMID 11856765, 12855575
   KEGG R03610; MetaNetX MNXR124828 Closed in the default model.

20. MAR02129, EC 1.14.13.-
   calcidiol + H+ + NADPH + O2 -> 23s,25-dihydroxyvitamin D3 + H2O + NADP+  (cytosol)
   Genes: COQ6 or CYP2E1 or CYP4V2
   Evidence: PMID 11012668
   MetaNetX MNXR103505

21. MAR02131, EC 1.14.13.-
   23s,25-dihydroxyvitamin D3 + H+ + NADH + O2 -> 23S,25,26-trihydroxyvitamin D3 + H2O + NAD+  (cytosol)
   Genes: COQ6 or CYP2E1 or CYP4V2
   Evidence: PMID 11012668
   MetaNetX MNXR103506

22. MAR02133, EC 1.14.13.-
   23S,25,26-trihydroxyvitamin D3 + O2 -> 25-hydroxyvitamin D3-26,23-lactol + H2O2  (cytosol)
   Genes: COQ6 or CYP2E1 or CYP4V2
   Evidence: PMID 11012668
   MetaNetX MNXR103508

23. MAR02135, EC 1.14.13.-
   25-hydroxyvitamin D3-26,23-lactol + O2 -> 25-hydroxyvitamin D3-26,23-lactone + H2O2  (cytosol)
   Genes: COQ6 or CYP2E1 or CYP4V2
   Evidence: PMID 11012668
   MetaNetX MNXR103509

24. MAR02137, EC 1.14.13.126
   calcidiol + H+ + NADPH + O2 -> (24R)-24,25-dihydroxycalciol + H2O + NADP+  (cytosol)
   Genes: CYP24A1
   Evidence: PMID 12466393, 12485911
   MetaNetX MNXR94736

25. MAR02139, EC 1.14.13.126
   (24R)-24,25-dihydroxycalciol + H+ + NADH + O2 -> calcitetrol + H2O + NAD+  (cytosol)
   Genes: CYP24A1

26. MAR02142, EC 1.14.13.-
   calcitetrol + H+ + NADPH + O2 -> 24-oxo-1alpha,25-dihydroxyvitamin D3 + 2 H2O + NADP+  (cytosol)
   Genes: COQ6 or CYP2E1 or CYP4V2

27. MAR02144, EC 1.14.13.-
   24-oxo-1alpha,25-dihydroxyvitamin D3 + H+ + NADPH + O2 -> 24-oxo-1alpha,23,25-trihydroxyvitamin D3 + H2O + NADP+  (cytosol)
   Genes: COQ6 or CYP2E1 or CYP4V2
   Evidence: PMID 11012668
   MetaNetX MNXR103763

28. MAR08014
   previtamin D3 -> vitamin D3  (cytosol)
   MetaNetX MNXR105197 Closed in the default model.

Genes: CYP2R1, CYP2E1, CYP27A1, LRP2, CUBN, CYP27B1, GC, COQ6, CYP4V2, CYP24A1

Subsystem: Vitamin D metabolism